Reactions with no subsystem in Escherichia coli str. K-12 substr. MG1655
Subsystem of m9-EX_glc__D_e:10.0Context_Model (extrevaro/e-merlin), a genome-scale metabolic model of Escherichia coli str. K-12 substr. MG1655. It holds 1 reaction and 4 genes.

1. Glutaredoxin reductase, EC 1.8.4.2
   Glutaredoxin (oxidized) + 2 Reduced glutathione -> Glutaredoxin (reduced) + Oxidized glutathione  (cytosol)
   Genes: grxA or grxB or grxD or grxC